Isoquinoline alkaloid biosynthesis in Clostridium thermocellum (strain ATCC 27405 / DSM 1237)
Subsystem of Path2Models BMID000000141509, a genome-scale metabolic model of Clostridium thermocellum (strain ATCC 27405 / DSM 1237). It holds 2 reactions and 3 genes.
The model assigns no subsystems; reactions are grouped by the KEGG pathway of their KEGG reaction, so a group may be only a fragment of its pathway. Arrows are two-way because the pipeline did not curate directions.

reaction | equation | compartment | EC | gene rule | PMID
L-tyrosine:2-oxoglutarate aminotransferase | 2-oxoglutarate + L-tyrosine zwitterion <-> 3-(4-hydroxyphenyl)pyruvate + L-glutamate | intracellular | 2.6.1.1, 2.6.1.5, 2.6.1.57, 2.6.1.9 | CTHE_RS03005 [Cthe_0580] or CTHE_RS03920 [Cthe_0755] or hisC [Cthe_0610] or hisC [Cthe_2883] | -
L-Tyrosine:oxygen oxidoreductase (deaminating) | H(+) + H2O + dioxygen + L-tyrosine zwitterion <-> H(+) + NH4(+) + 3-(4-hydroxyphenyl)pyruvate + hydrogen peroxide | intracellular | 1.4.3.2 | CTHE_RS03005 [Cthe_0580] or hisC [Cthe_0610] or CTHE_RS03920 [Cthe_0755] or hisC [Cthe_2883] | -

Genes: CTHE_RS03005, CTHE_RS03920, hisC